Nucleotide metabolism - Leucobacter coleopterorum
KEGG pathway leb01232
Organism: Leucobacter coleopterorum (Prokaryotes > Bacteria > Actinomycetota > Leucobacter)
Genes are placed on KEGG's reference pathway by orthology. The organism may not use every step.
Only part of this genome's gene assignments is listed here.
Class: Pathway map

## Deoxyribonucleotide biosynthesis, ADP/GDP/CDP/UDP => dATP/dGTP/dCTP/dUTP (module M00053, partly present)
1) ADP => dADP. dADP + Thioredoxin disulfide + H2O <=> Thioredoxin + ADP (R02017, EC 1.17.4.1). Catalysed by ribonucleoside-diphosphate reductase beta chain: nrdF (G7066_01710).
2) dADP <=> dATP. ATP + dADP <=> ADP + dATP (R01137, EC 2.7.4.6). Catalysed by nucleoside-diphosphate kinase: ndk (G7066_07070).
3) New starting compound: GDP => dGDP. dGDP + Thioredoxin disulfide + H2O <=> GDP + Thioredoxin (R02019, EC 1.17.4.1). Catalysed by ribonucleoside-diphosphate reductase beta chain: nrdF.
4) dGDP <=> dGTP. ATP + dGDP <=> ADP + dGTP (R01857, EC 2.7.4.6). Catalysed by nucleoside-diphosphate kinase: ndk.
5) New starting compound: CDP => dCDP. dCDP + Thioredoxin disulfide + H2O <=> Thioredoxin + CDP (R02024, EC 1.17.4.1). Catalysed by ribonucleoside-diphosphate reductase beta chain: nrdF.
6) dCDP <=> dCTP. ATP + dCDP <=> ADP + dCTP (R02326, EC 2.7.4.6). Catalysed by nucleoside-diphosphate kinase: ndk.
7) New starting compound: UDP <=> dUDP. dUDP + Thioredoxin disulfide + H2O <=> Thioredoxin + UDP (R02018, EC 1.17.4.1). Catalysed by ribonucleoside-diphosphate reductase beta chain: nrdF.
8) dUDP <=> dUTP. ATP + dUDP <=> ADP + dUTP (R02331, EC 2.7.4.6). Catalysed by nucleoside-diphosphate kinase: ndk.

## Pyrimidine ribonucleotide biosynthesis, UMP => UDP/UTP,CDP/CTP (module M00052, partly present)
1) UMP <=> UDP. Reaction R00158.
2) UDP <=> UTP. ATP + UDP <=> ADP + UTP (R00156, EC 2.7.4.6). Catalysed by nucleoside-diphosphate kinase: ndk.
3) UTP => CTP. ATP + UTP + Ammonia <=> ADP + Orthophosphate + CTP (R00571, EC 6.3.4.2). Catalysed by CTP synthase: G7066_04275. Alternatively: ATP + UTP + L-Glutamine + H2O <=> ADP + Orthophosphate + CTP + L-Glutamate (R00573, EC 6.3.4.2). Catalysed by CTP synthase: G7066_04275.
4) CTP <=> CDP. ATP + CDP <=> ADP + CTP (R00570, EC 2.7.4.6). Catalysed by nucleoside-diphosphate kinase: ndk.

## Adenine ribonucleotide biosynthesis, IMP => ADP,ATP (module M00049, partly present)
1) IMP => N6-(1,2-Dicarboxyethyl)-AMP. GTP + IMP + L-Aspartate <=> GDP + Orthophosphate + N6-(1,2-Dicarboxyethyl)-AMP (R01135, EC 6.3.4.4). Catalysed by adenylosuccinate synthase: G7066_14195.
2) N6-(1,2-Dicarboxyethyl)-AMP => AMP. N6-(1,2-Dicarboxyethyl)-AMP <=> Fumarate + AMP (R01083, EC 4.3.2.2). Catalysed by adenylosuccinate lyase: purB (G7066_00420).
3) AMP <=> ADP. Reaction R00127 or R00333.
4) ADP <=> ATP. ATP + NDP <=> ADP + Nucleoside triphosphate (R00331, EC 2.7.4.6). Catalysed by nucleoside-diphosphate kinase: ndk.

## Guanine ribonucleotide biosynthesis, IMP => GDP,GTP (module M00050, partly present)
1) IMP => Xanthosine 5'-phosphate. Reaction R01130.
2) Xanthosine 5'-phosphate => GMP. Reaction R01230 or R01231.
3) GMP <=> GDP. ATP + GMP <=> ADP + GDP (R00332, EC 2.7.4.8). Catalysed by guanylate kinase: gmk (G7066_07615).
4) GDP <=> GTP. ATP + GDP <=> ADP + GTP (R00330, EC 2.7.4.6). Catalysed by nucleoside-diphosphate kinase: ndk.

## Guanine ribonucleotide degradation, GMP => Urate (module M00959, partly present)
1) GMP => Guanosine. GMP + H2O <=> Guanosine + Orthophosphate (R01227, EC 3.1.3.5). Catalysed by 5'-nucleotidase: G7066_02730.
2) Guanosine <=> Guanine. Guanosine + Orthophosphate <=> Guanine + alpha-D-Ribose 1-phosphate (R02147, EC 2.4.2.1). Catalysed by purine-nucleoside phosphorylase: G7066_13850.
3) Guanine => Xanthine. Reaction R01676.
4) Xanthine => Urate. Reaction R02103 or R02107.

## Further reactions
- dUTP => dUMP. dUTP + H2O <=> dUMP + Diphosphate (R02100, EC 3.6.1.23). Catalysed by dUTP diphosphatase: dut (G7066_07335).
- dTDP <=> dTTP. ATP + dTDP <=> ADP + dTTP (R02093, EC 2.7.4.6). Catalysed by nucleoside-diphosphate kinase: ndk.
- IMP => Inosine. IMP + H2O <=> Inosine + Orthophosphate (R01126, EC 3.1.3.5). Catalysed by 5'-nucleotidase: G7066_02730.
- AMP => Adenosine. AMP + H2O <=> Adenosine + Orthophosphate (R00183, EC 3.1.3.5). Catalysed by 5'-nucleotidase: G7066_02730.
- Inosine <=> Hypoxanthine. Inosine + Orthophosphate <=> Hypoxanthine + alpha-D-Ribose 1-phosphate (R01863, EC 2.4.2.1). Catalysed by purine-nucleoside phosphorylase: G7066_13850.
- Hypoxanthine => IMP. IMP + Diphosphate <=> Hypoxanthine + 5-Phospho-alpha-D-ribose 1-diphosphate (R01132, EC 2.4.2.8). Catalysed by hypoxanthine phosphoribosyltransferase: hpt (G7066_12345).
- dGMP => Deoxyguanosine. dGMP + H2O <=> Deoxyguanosine + Orthophosphate (R01968, EC 3.1.3.5). Catalysed by 5'-nucleotidase: G7066_02730.
- Deoxyguanosine <=> Guanine. Deoxyguanosine + Orthophosphate <=> Guanine + 2-Deoxy-D-ribose 1-phosphate (R01969, EC 2.4.2.1). Catalysed by purine-nucleoside phosphorylase: G7066_13850.
- Guanine => GMP. GMP + Diphosphate <=> Guanine + 5-Phospho-alpha-D-ribose 1-diphosphate (R01229, EC 2.4.2.8). Catalysed by hypoxanthine phosphoribosyltransferase: hpt.
- dGMP <=> dGDP. ATP + dGMP <=> ADP + dGDP (R02090, EC 2.7.4.8). Catalysed by guanylate kinase: gmk.
- Uracil => UMP. UMP + Diphosphate <=> Uracil + 5-Phospho-alpha-D-ribose 1-diphosphate (R00966, EC 2.4.2.9). Catalysed by uracil phosphoribosyltransferase: upp (G7066_02130); pyrimidine operon attenuation protein / uracil phosphoribosyltransferase: pyrR (G7066_07655).
- UMP => Uridine. UMP + H2O <=> Uridine + Orthophosphate (R00963, EC 3.1.3.5). Catalysed by 5'-nucleotidase: G7066_02730.
- CMP => Cytidine. CMP + H2O <=> Cytidine + Orthophosphate (R00511, EC 3.1.3.5). Catalysed by 5'-nucleotidase: G7066_02730.
- CMP <=> CDP. ATP + CMP <=> ADP + CDP (R00512, EC 2.7.4.25). Catalysed by CMP/dCMP kinase: cmk (G7066_04320).
- dUMP => Deoxyuridine. dUMP + H2O <=> Deoxyuridine + Orthophosphate (R02102, EC 3.1.3.5). Catalysed by 5'-nucleotidase: G7066_02730.
- dCMP => Deoxycytidine. dCMP + H2O <=> Deoxycytidine + Orthophosphate (R01664, EC 3.1.3.5). Catalysed by 5'-nucleotidase: G7066_02730.
- dCMP <=> dCDP. ATP + dCMP <=> ADP + dCDP (R01665, EC 2.7.4.25). Catalysed by CMP/dCMP kinase: cmk.
- dTMP => Thymidine. dTMP + H2O <=> Thymidine + Orthophosphate (R01569, EC 3.1.3.5). Catalysed by 5'-nucleotidase: G7066_02730.
- Adenosine <=> Adenine. Adenosine + Orthophosphate <=> Adenine + alpha-D-Ribose 1-phosphate (R01561, EC 2.4.2.1). Catalysed by purine-nucleoside phosphorylase: G7066_13850.
- Xanthine => Xanthosine 5'-phosphate. Xanthosine 5'-phosphate + Diphosphate <=> Xanthine + 5-Phospho-alpha-D-ribose 1-diphosphate (R02142, EC 2.4.2.8). Catalysed by hypoxanthine phosphoribosyltransferase: hpt.
- Xanthosine 5'-phosphate => Xanthosine. Xanthosine 5'-phosphate + H2O <=> Xanthosine + Orthophosphate (R02719, EC 3.1.3.5). Catalysed by 5'-nucleotidase: G7066_02730.
- Xanthosine <=> Xanthine. Xanthosine + Orthophosphate <=> Xanthine + alpha-D-Ribose 1-phosphate (R02297, EC 2.4.2.1). Catalysed by purine-nucleoside phosphorylase: G7066_13850.
- XTP => Xanthosine 5'-phosphate. XTP + H2O <=> Xanthosine 5'-phosphate + Diphosphate (R02720, EC 3.6.1.66). Catalysed by XTP/dITP diphosphohydrolase: rdgB (G7066_08415).
- dIDP <=> dITP. ATP + dIDP <=> ADP + dITP (R03530, EC 2.7.4.6). Catalysed by nucleoside-diphosphate kinase: ndk.
- dITP => 2'-Deoxyinosine 5'-phosphate. dITP + H2O <=> 2'-Deoxyinosine 5'-phosphate + Diphosphate (R03531, EC 3.6.1.66). Catalysed by XTP/dITP diphosphohydrolase: rdgB.
- 2'-Deoxyinosine 5'-phosphate => Deoxyinosine. 2'-Deoxyinosine 5'-phosphate + H2O <=> Deoxyinosine + Orthophosphate (R12958, EC 3.1.3.5). Catalysed by 5'-nucleotidase: G7066_02730.
- Deoxyinosine <=> Hypoxanthine. Deoxyinosine + Orthophosphate <=> Hypoxanthine + 2-Deoxy-D-ribose 1-phosphate (R02748, EC 2.4.2.1). Catalysed by purine-nucleoside phosphorylase: G7066_13850.
- IDP <=> ITP. ATP + IDP <=> ADP + ITP (R00722, EC 2.7.4.6). Catalysed by nucleoside-diphosphate kinase: ndk.
- dAMP => Deoxyadenosine. dAMP + H2O <=> Deoxyadenosine + Orthophosphate (R02088, EC 3.1.3.5). Catalysed by 5'-nucleotidase: G7066_02730.
- Deoxyadenosine <=> Adenine. Deoxyadenosine + Orthophosphate <=> Adenine + 2-Deoxy-D-ribose 1-phosphate (R02557, EC 2.4.2.1). Catalysed by purine-nucleoside phosphorylase: G7066_13850.
